KBase model GCF_900078695.1: Nicotinate and nicotinamide metabolism
Organism: Bordetella trematum
13 reactions and 11 genes.
The model file names no subsystems; reactions are grouped by the subsystem or pathway that their identifiers have in BiGG, VMH, KEGG or MetaCyc, so a group may be only a fragment of its pathway.

- NAD + L-Aspartate -> NADH + 2 H+ + Iminoaspartate in the cytosol. L-aspartate:NAD+ oxidoreductase (deaminating) (EC 1.4.1.21), encoded by A6744_RS20300. KEGG R07410.
- Glycerone-phosphate + Iminoaspartate -> 2 H2O + Phosphate + Quinolinate in the cytosol. glycerone phosphate:iminosuccinate alkyltransferase (cyclizing) (EC 2.5.1.72), no gene assigned. KEGG R04292.
- H+ + PRPP + Quinolinate -> CO2 + PPi + Nicotinate ribonucleotide in the cytosol. Nicotinate-nucleotide:pyrophosphate phosphoribosyltransferase (carboxylating) (EC 2.4.2.19), encoded by A6744_RS03030. KEGG R03348.
- ATP + Nicotinate ribonucleotide <-> PPi + Deamido-NAD in the cytosol. ATP:nicotinamide-nucleotide adenylyltransferase (EC 2.7.7.1, 2.7.7.18), encoded by A6744_RS14905. KEGG R03005.
- H2O + ATP + L-Glutamine + Deamido-NAD -> NAD + PPi + AMP + L-Glutamate + 2 H+ in the cytosol. Deamido-NAD+:L-glutamine amido-ligase (AMP-forming) (EC 6.3.5.1), encoded by A6744_RS17270. KEGG R00257.
- ATP + NH3 + Deamido-NAD -> NAD + PPi + AMP + 2 H+ in the cytosol. deamido-NAD+:ammonia ligase (AMP-forming) (EC 6.3.1.5, 6.3.5.1), encoded by A6744_RS17270. KEGG R00189.
- PPi + Nicotinate ribonucleotide <-> PRPP + Niacin in the cytosol. Nicotinate D-ribonucleotide:diphosphate phosphoribosyltransferase (EC 2.4.2.11), encoded by A6744_RS12505. KEGG R01724.
- Phosphate + Nicotinate D-ribonucleoside <-> H+ + Niacin + Ribose 1-phosphate in the cytosol. Nicotinate D-ribonucleoside:orthophosphate ribosyltransferase (EC 2.4.2.1), encoded by A6744_RS04810. KEGG R02295.
- Phosphate + N-Ribosylnicotinamide <-> H+ + Nicotinamide + Ribose 1-phosphate in the cytosol. N-Ribosylnicotinamide:orthophosphate ribosyltransferase (EC 2.4.2.1), encoded by A6744_RS04810. KEGG R02294.
- H2O + Nicotinamide -> NH3 + Niacin in the cytosol. Nicotinamide amidohydrolase (EC 3.5.1.19, 3.5.1.4), encoded by A6744_RS18160. KEGG R01268.
- NAD + NADPH <-> NADH + NADP in the cytosol. NADPH:NAD+ oxidoreductase (B-specific) (EC 1.6.1.1, 1.6.1.2, 1.6.1.3), encoded by (A6744_RS18220 and A6744_RS18225) or A6744_RS18230. KEGG R00112.
- NADP + L-Aspartate -> NADPH + 2 H+ + Iminoaspartate in the cytosol. L-aspartate:NADP+ oxidoreductase (deaminating) (EC 1.4.1.21), encoded by A6744_RS20300. KEGG R07407.
- ATP + NAD <-> NADP + ADP + H+ in the cytosol. ATP:NAD+ 2'-phosphotransferase (EC 2.7.1.23), encoded by A6744_RS01230. KEGG R00104.